One subsystem of P. pastoris model iMT1026 v3 (bcoltman/Kphaffii_NearZero), a genome-scale metabolic model of Komagataella phaffii GS115: 15 reactions and 13 genes.

1. chitin deacetylase, EC 3.5.1.41
   H2O + Chitin (monomer) → Acetate + Chitosan  (cytosol)
   Genes: PAS_chr1-1_0103

2. phosphoglucosamine mutase, EC 5.4.2.10
   D-Glucosamine 1-phosphate ⇌ D-Glucosamine 6-phosphate  (cytosol)

3. D1-pyrroline-5-carboxylate dehydrogenase, mitochondrial, EC 1.5.1.12
   H2O + NADP + L-Glutamate 5-semialdehyde → 2 H+ + NADPH + L-Glutamate  (mitochondria)
   Genes: PAS_chr2-2_0496

4. glutaminase, EC 3.5.1.2
   H2O + L-Glutamine → Ammonium + L-Glutamate  (cytosol)

5. Glutamate Decarboxylase, EC 4.1.1.15
   H+ + L-Glutamate → CO2 + 4-Aminobutanoate  (cytosol)
   Genes: PAS_chr3_0965 or PAS_chr2-1_0343

6. 4-aminobutyrate transaminase, EC 2.6.1.19
   2-Oxoglutarate + 4-Aminobutanoate → L-Glutamate + Succinate semialdehyde  (cytosol)
   Genes: PAS_chr4_0677 or PAS_chr2-1_0107

7. glutamate dehydrogenase (NAD), EC 1.4.1.2
   H2O + L-Glutamate + NAD+ → H+ + Ammonium + 2-Oxoglutarate + NADH  (cytosol)
   Genes: PAS_chr2-1_0311

8. glutamate synthase (NADPH), EC 1.4.1.13
   H+ + 2-Oxoglutarate + L-Glutamine + NADPH → 2 L-Glutamate + NADP  (cytosol)
   Genes: PAS_chr3_1024

9. L-glutamate:ferredoxin oxidoreductase (transaminating), EC 1.4.7.1
   2 H+ + 2-Oxoglutarate + L-Glutamine + 2 Reduced ferredoxin → 2 L-Glutamate + 2 Oxidized ferredoxin  (cytosol)
   Genes: PAS_chr3_1024

10. glutamate dehydrogenase (NADP), EC 1.4.1.4
   H+ + Ammonium + 2-Oxoglutarate + NADPH → H2O + L-Glutamate + NADP  (cytosol)
   Genes: PAS_chr1-1_0107

11. glutamate synthase (NADH2), EC 1.4.1.14
   H+ + 2-Oxoglutarate + L-Glutamine + NADH → 2 L-Glutamate + NAD+  (cytosol)
   Genes: PAS_chr3_1024

12. succinate-semialdehyde dehydrogenase (NADP), EC 1.2.1.16
   H2O + NADP + Succinate semialdehyde → 2 H+ + NADPH + Succinate  (cytosol)
   Genes: PAS_chr1-3_0024

13. 1-pyrroline-5-carboxylate dehydrogenase, mitochondrial, EC 1.5.1.12
   2 H2O + NAD+ + 1-Pyrroline-5-carboxylate → H+ + NADH + L-Glutamate  (mitochondria)
   Genes: PAS_chr2-2_0496

14. glutathione oxidoreductase, EC 1.8.1.7
   H+ + NADPH + Oxidized glutathione → NADP + 2 Reduced glutathione  (mitochondria)
   Genes: PAS_chr1-4_0207 or PAS_chr3_1011

15. glutathione peroxidase, mitochondria, EC 1.11.1.19
   H2O2 + 2 Reduced glutathione → 2 H2O + Oxidized glutathione  (mitochondria)
   Genes: PAS_chr1-4_0207 or PAS_chr2-2_0382

Genes: PAS_chr1-1_0103, PAS_chr2-2_0496, PAS_chr3_1024, PAS_chr4_0677, PAS_chr2-1_0107, PAS_chr3_0965, PAS_chr2-1_0343, PAS_chr2-1_0311, PAS_chr1-1_0107, PAS_chr1-4_0207, PAS_chr3_1011, PAS_chr2-2_0382, PAS_chr1-3_0024

Subsystem: Glutamate metabolism